# Polyketide sugar unit biosynthesis - Halorhabdus sp. SVX81
KEGG pathway hasv00523
Organism: Halorhabdus sp. SVX81 (Prokaryotes > Archaea > Methanobacteriota > Halorhabdus)
Derived from the reference map by orthology, which does not show that the pathway is active here.
Class: Metabolism > Metabolism of terpenoids and polyketides

Reactions
- D-Glucose 1-phosphate => dTDP-glucose. dTTP + D-Glucose 1-phosphate <=> Diphosphate + dTDP-glucose (R02328, EC 2.7.7.24). Catalysed by glucose-1-phosphate thymidylyltransferase: aglF (SVXHr_0474), rfbA (SVXHr_0561), gcd1 (SVXHr_0626), gcd1-3 (SVXHr_1866); UDP-N-acetylglucosamine diphosphorylase / glucose-1-phosphate thymidylyltransferase / UDP-N-acetylgalactosamine diphosphorylase / glucosamine-1-phosphate N-acetyltransferase / galactosamine-1-phosphate N-acetyltransferase: gcd1-2 (SVXHr_1663).
